SRR9274743.asm1 (Gibbons-Lab/2021_microbiome_course_data): Phosphate and sulfur
Organism: an organism or community that the file does not name
3 reactions.
The model file names no subsystems; reactions are grouped by the subsystem or pathway that their identifiers have in BiGG, VMH, KEGG or MetaCyc, so a group may be only a fragment of its pathway.

1. FMN dependent monooxygenase  hexanesulfonate
   Flavin mononucleotide reduced C17H21N4O9P + Hexanesulfonate + O2 → FMN C17H19N4O9P + H2O + H+ + Hexanal + Sulfite  (cytosol)

2. FMN dependent monooxygenase  taurine
   Flavin mononucleotide reduced C17H21N4O9P + O2 + Taurine → Aminoacetaldehyde C2H5NO + FMN C17H19N4O9P + H2O + H+ + Sulfite  (cytosol)

3. FmnRD dependent monooxygenase  methanesulfonate
   Flavin mononucleotide reduced C17H21N4O9P + Methanesulfonate + O2 → Formaldehyde + FMN C17H19N4O9P + H2O + H+ + Sulfite  (cytosol)